Phospholipid Biosynthesis CL(10:0/19:1(9Z)/10:0/19:1(9Z)) (SMP0562048)

Organism: Escherichia coli O6:H1 (strain CFT073 / ATCC 700928 / UPEC)
Category: Metabolite Pathway / Metabolic

Description
Phospholipids are membrane components in E. coli. The major phospholipids of E. coli are phosphatidylethanolamine, phosphatidylglycerol, and cardiolipin. All phospholipids contain sn-glycerol-3-phosphate esterified with fatty acids at the sn-1 and sn-2 positions. The reaction starts from a glycerone phosphate (dihydroxyacetone phosphate) produced in glycolysis. The glycerone phosphate is transformed into an sn-glycerol 3-phosphate (glycerol 3 phosphate) by NADPH-driven glycerol-3-phosphate dehydrogenase. sn-Glycerol 3-phosphate is transformed to a 1-acyl-sn-glycerol 3-phosphate (lysophosphatidic acid). This can be achieved by an sn-glycerol-3-phosphate acyltransferase that interacts either with a long-chain acyl-CoA or with an acyl-[acp]. The 1-acyl-sn-glycerol 3-phosphate is transformed into a 1,2-diacyl-sn-glycerol 3-phosphate (phosphatidic acid) through a 1-acylglycerol-3-phosphate O-acyltransferase. This compound is then converted into a CPD-diacylglycerol through a CTP phosphatidate cytididyltransferase. CPD-diacylglycerol can be transformed either into an L-1-phosphatidylserine or an L-1-phosphatidylglycerol-phosphate through a phosphatidylserine synthase or a phosphatidylglycerophosphate synthase, respectively. The L-1-phosphatidylserine transforms into L-1-phosphatidylethanolamine through a phosphatidylserine decarboxylase. On the other hand, L-1-phosphatidylglycerol-phosphate gets transformed into an L-1-phosphatidyl-glycerol through a phosphatidylglycerophosphatase. These 2 products combine to produce a cardiolipin and an ethanolamine. The L-1 phosphatidyl-glycerol can also interact with cardiolipin synthase resulting in a glycerol and a cardiolipin.

References
PMID 8041620, PMID 9278503, PMID 16738553, PMID 10074094, PMID 6251087, PMID 6997313, PMID 1557036, PMID 2995358, PMID 2002065, PMID 9205837, PMID 3042771, PMID 7610040, PMID 3003065, PMID 8195097, PMID 9097040, PMID 2846511, PMID 8940025